One subsystem of reduced_model_S16 (LewisLabUCSD/iCHO3K), a genome-scale metabolic model of an organism or community that the file does not name: 22 reactions and 22 genes.

1. beta-N-acetylglucosaminylglycopeptide beta-1,4-galactosyltransferase, Golgi
   2 udpgalactose + core4 g → 2 H+ + 2 udp c9h11n2o12p2 + keratan sulfate ii biosynthesis, precursor 1  (Golgi apparatus)
   Genes: B4galt5 or B4galt1 or B4galt3 or B4galt2 or B4galt4

2. beta-galactoside alpha-2,3-sialyltransferase
   cmp-n-acetylneuraminate + keratan sulfate ii biosynthesis, precursor 1 → H+ + cmp c9h12n3o8p + keratan sulfate ii boisynthesis, precursor 2  (Golgi apparatus)
   Genes: St3gal4 or LOC100754088 or St3gal2 or LOC113830741

3. N-acetyllactosaminide beta-1,3-N-acetylglucosaminyltransferase, Golgi apparatus
   udp-n-acetyl-d-glucosamine + keratan sulfate ii boisynthesis, precursor 2 → H+ + udp c9h11n2o12p2 + keratan sulfate ii biosynthesis, precursor 3  (Golgi apparatus)
   Genes: B3gnt2 or B3gnt4 or B4gat1 or B3gnt7 or B3gntl1 or B3gnt3 or B3gnt8 or B3gnt9

4. beta-N-acetylglucosaminylglycopeptide beta-1,4-galactosyltransferase, Golgi
   udpgalactose + keratan sulfate ii biosynthesis, precursor 3 → H+ + udp c9h11n2o12p2 + keratan sulfate ii biosynthesis, precursor 4  (Golgi apparatus)
   Genes: B4galt5 or B4galt1 or B4galt3 or B4galt2 or B4galt4

5. N-acetyllactosaminide beta-1,3-N-acetylglucosaminyltransferase, Golgi apparatus
   udp-n-acetyl-d-glucosamine + keratan sulfate ii biosynthesis, precursor 4 → H+ + udp c9h11n2o12p2 + keratan sulfate ii biosynthesis, precursor 5  (Golgi apparatus)
   Genes: B3gnt2 or B3gnt4 or B4gat1 or B3gnt7 or B3gntl1 or B3gnt3 or B3gnt8 or B3gnt9

6. galactose/N-acetylglucosamine 6-O-sulfotransferase, Golgi apparatus
   keratan sulfate ii biosynthesis, precursor 5 + 3'-phosphoadenosine 5'-phosphosulfate; (2r,3s,4r,5r)-5-(6-amino-9h-purin-9-yl)-4-hydroxy-2-({[(sulfonatooxy)phosphinato]oxy}methyl)oxolan-3-yl phosphate → H+ + keratan sulfate ii biosynthesis, precursor 6 + adenosine 3',5'-bismonophosphate  (Golgi apparatus)
   Genes: Chst2 or Chst4 or Chst6

7. beta-N-acetylglucosaminylglycopeptide beta-1,4-galactosyltransferase, Golgi
   udpgalactose + keratan sulfate ii biosynthesis, precursor 6 → H+ + udp c9h11n2o12p2 + keratan sulfate ii biosynthesis, precursor 7  (Golgi apparatus)
   Genes: B4galt5 or B4galt1 or B4galt3 or B4galt2 or B4galt4

8. N-acetyllactosaminide beta-1,3-N-acetylglucosaminyltransferase, Golgi apparatus
   udp-n-acetyl-d-glucosamine + keratan sulfate ii biosynthesis, precursor 7 → H+ + udp c9h11n2o12p2 + keratan sulfate ii biosynthesis, precursor 8  (Golgi apparatus)
   Genes: B3gnt2 or B3gnt4 or B4gat1 or B3gnt7 or B3gntl1 or B3gnt3 or B3gnt8 or B3gnt9

9. galactose/N-acetylglucosamine 6-O-sulfotransferase, Golgi apparatus
   keratan sulfate ii biosynthesis, precursor 8 + 3'-phosphoadenosine 5'-phosphosulfate; (2r,3s,4r,5r)-5-(6-amino-9h-purin-9-yl)-4-hydroxy-2-({[(sulfonatooxy)phosphinato]oxy}methyl)oxolan-3-yl phosphate → H+ + keratan sulfate ii biosynthesis, precursor 9 + adenosine 3',5'-bismonophosphate  (Golgi apparatus)
   Genes: Chst2 or Chst4 or Chst6

10. beta-N-acetylglucosaminylglycopeptide beta-1,4-galactosyltransferase, Golgi
   udpgalactose + keratan sulfate ii biosynthesis, precursor 9 → H+ + udp c9h11n2o12p2 + keratan sulfate ii biosynthesis, precursor 10  (Golgi apparatus)
   Genes: B4galt5 or B4galt1 or B4galt3 or B4galt2 or B4galt4

11. galactose/N-acetylglucosamine 6-O-sulfotransferase, Golgi apparatus
   keratan sulfate ii biosynthesis, precursor 10 + 3'-phosphoadenosine 5'-phosphosulfate; (2r,3s,4r,5r)-5-(6-amino-9h-purin-9-yl)-4-hydroxy-2-({[(sulfonatooxy)phosphinato]oxy}methyl)oxolan-3-yl phosphate → H+ + adenosine 3',5'-bismonophosphate + keratan sulfate ii (core 4-linked)  (Golgi apparatus)
   Genes: Chst1 or Chst3

12. beta-galactoside alpha-2,3-sialyltransferase (core 2)
   cmp-n-acetylneuraminate + core2 g → H+ + cmp c9h12n3o8p + keratan sulfate ii biosynthesis, precursor 1  (Golgi apparatus)
   Genes: St3gal4 or LOC100754088 or St3gal2 or LOC113830741

13. beta-N-acetylglucosaminylglycopeptide beta-1,4-galactosyltransferase, Golgi
   udpgalactose + keratan sulfate ii biosynthesis, precursor 1 → H+ + udp c9h11n2o12p2 + keratan sulfate ii biosynthesis, precursor 2  (Golgi apparatus)
   Genes: B4galt5 or B4galt1 or B4galt3 or B4galt2 or B4galt4

14. N-acetyllactosaminide beta-1,3-N-acetylglucosaminyltransferase, Golgi apparatus
   udp-n-acetyl-d-glucosamine + keratan sulfate ii biosynthesis, precursor 2 → H+ + udp c9h11n2o12p2 + keratan sulfate ii biosynthesis, precursor 3  (Golgi apparatus)
   Genes: B3gnt2 or B3gnt4 or B4gat1 or B3gnt7 or B3gntl1 or B3gnt3 or B3gnt8 or B3gnt9

15. beta-N-acetylglucosaminylglycopeptide beta-1,4-galactosyltransferase, Golgi
   udpgalactose + keratan sulfate ii biosynthesis, precursor 3 → H+ + udp c9h11n2o12p2 + keratan sulfate ii biosynthesis, precursor 4  (Golgi apparatus)
   Genes: B4galt5 or B4galt1 or B4galt3 or B4galt2 or B4galt4

16. N-acetyllactosaminide beta-1,3-N-acetylglucosaminyltransferase, Golgi apparatus
   udp-n-acetyl-d-glucosamine + keratan sulfate ii biosynthesis, precursor 4 → H+ + udp c9h11n2o12p2 + keratan sulfate ii biosynthesis, precursor 5  (Golgi apparatus)
   Genes: B3gnt2 or B3gnt4 or B4gat1 or B3gnt7 or B3gntl1 or B3gnt3 or B3gnt8 or B3gnt9

17. galactose/N-acetylglucosamine 6-O-sulfotransferase, Golgi apparatus
   keratan sulfate ii biosynthesis, precursor 5 + 3'-phosphoadenosine 5'-phosphosulfate; (2r,3s,4r,5r)-5-(6-amino-9h-purin-9-yl)-4-hydroxy-2-({[(sulfonatooxy)phosphinato]oxy}methyl)oxolan-3-yl phosphate → H+ + keratan sulfate ii biosynthesis, precursor 6 + adenosine 3',5'-bismonophosphate  (Golgi apparatus)
   Genes: Chst2 or Chst4 or Chst6

18. beta-N-acetylglucosaminylglycopeptide beta-1,4-galactosyltransferase, Golgi
   udpgalactose + keratan sulfate ii biosynthesis, precursor 6 → H+ + udp c9h11n2o12p2 + keratan sulfate ii biosynthesis, precursor 7  (Golgi apparatus)
   Genes: B4galt5 or B4galt1 or B4galt3 or B4galt2 or B4galt4

19. N-acetyllactosaminide beta-1,3-N-acetylglucosaminyltransferase, Golgi apparatus
   udp-n-acetyl-d-glucosamine + keratan sulfate ii biosynthesis, precursor 7 → H+ + udp c9h11n2o12p2 + keratan sulfate ii biosynthesis, precursor 8  (Golgi apparatus)
   Genes: B3gnt2 or B3gnt4 or B4gat1 or B3gnt7 or B3gntl1 or B3gnt3 or B3gnt8 or B3gnt9

20. galactose/N-acetylglucosamine 6-O-sulfotransferase, Golgi apparatus
   keratan sulfate ii biosynthesis, precursor 8 + 3'-phosphoadenosine 5'-phosphosulfate; (2r,3s,4r,5r)-5-(6-amino-9h-purin-9-yl)-4-hydroxy-2-({[(sulfonatooxy)phosphinato]oxy}methyl)oxolan-3-yl phosphate → H+ + keratan sulfate ii biosynthesis, precursor 9 + adenosine 3',5'-bismonophosphate  (Golgi apparatus)
   Genes: Chst2 or Chst4 or Chst6

21. beta-N-acetylglucosaminylglycopeptide beta-1,4-galactosyltransferase, Golgi
   udpgalactose + keratan sulfate ii biosynthesis, precursor 9 → H+ + udp c9h11n2o12p2 + keratan sulfate ii biosynthesis, precursor 10  (Golgi apparatus)
   Genes: B4galt5 or B4galt1 or B4galt3 or B4galt2 or B4galt4

22. galactose/N-acetylglucosamine 6-O-sulfotransferase, Golgi apparatus
   keratan sulfate ii biosynthesis, precursor 10 + 3'-phosphoadenosine 5'-phosphosulfate; (2r,3s,4r,5r)-5-(6-amino-9h-purin-9-yl)-4-hydroxy-2-({[(sulfonatooxy)phosphinato]oxy}methyl)oxolan-3-yl phosphate → H+ + adenosine 3',5'-bismonophosphate + keratan sulfate ii (core 2-linked)  (Golgi apparatus)
   Genes: Chst1 or Chst3

Genes: B3gnt2, B3gnt4, B4gat1, B3gnt7, B3gntl1, B3gnt3, B3gnt8, B3gnt9, B4galt5, B4galt1, B4galt3, B4galt2, B4galt4, St3gal4, LOC100754088, St3gal2, LOC113830741, Chst2, Chst4, Chst6, Chst1, Chst3

Subsystem: KERATAN SULFATE SYNTHESIS